AGORA2 Escherichia coli SWW33: Transport, periplasmatic (part 1 of 5)
Organism: Escherichia coli SWW33
1124 reactions.

1. 1,5-Diaminopentane diffusion extracellular to periplasm
   1,5-Diaminopentane [extracellular space] ⇌ 1,5-Diaminopentane [periplasm]

2. Lysine/Cadaverine antiporter, periplasmatic
   1,5-Diaminopentane [cytosol] + H+ [periplasm] + L-lysine [periplasm] ⇌ 1,5-Diaminopentane [periplasm] + H+ [cytosol] + L-lysine [cytosol]

3. L-lysine reversible transport via proton symport, periplasmatic
   H+ [periplasm] + L-lysine [periplasm] ⇌ H+ [cytosol] + L-lysine [cytosol]

4. L-lysine transport out via proton antiport (cytoplasm to extracellular), periplasmatic
   H+ [periplasm] + L-lysine [cytosol] → H+ [cytosol] + L-lysine [periplasm]

5. L-lysine diffusion extracellular to periplasm
   L-lysine [extracellular space] ⇌ L-lysine [periplasm]

6. 1,5-Diaminopentane (cadaverine) export, periplasmatic
   1,5-Diaminopentane [cytosol] → 1,5-Diaminopentane [periplasm]

7. 1-hydroxy S-ibuprofen-glucuronide diffusion extracellular to periplasm
   1-hydroxy S-ibuprofen-glucuronide [extracellular space] ⇌ 1-hydroxy S-ibuprofen-glucuronide [periplasm]

8. Glucuronate transport in via proton symport (in),1-hydroxy S-ibuprofen-glucuronide, periplasmatic
   1-hydroxy S-ibuprofen-glucuronide [periplasm] + H+ [periplasm] → 1-hydroxy S-ibuprofen-glucuronide [cytosol] + H+ [cytosol]

9. beta-glucuronidase reaction product export,1-hydroxy S-ibuprofen, periplasmatic
   1-hydroxy S-ibuprofen [cytosol] → 1-hydroxy S-ibuprofen [periplasm]

10. 1-hydroxy S-ibuprofen diffusion extracellular to periplasm
   1-hydroxy S-ibuprofen [extracellular space] ⇌ 1-hydroxy S-ibuprofen [periplasm]

11. 1-OH-midazolam-glucuronide diffusion extracellular to periplasm
   1-OH-midazolam-glucuronide [extracellular space] ⇌ 1-OH-midazolam-glucuronide [periplasm]

12. Glucuronate transport in via proton symport 1-OH-midazolam-glucuronide, periplasmatic
   1-OH-midazolam-glucuronide [periplasm] + H+ [periplasm] → 1-OH-midazolam-glucuronide [cytosol] + H+ [cytosol]

13. beta-glucuronidase reaction product export 1-OH-midazolam, periplasmatic
   1-OH-midazolam [cytosol] → 1-OH-midazolam [periplasm]

14. 1-OH-midazolam diffusion extracellular to periplasm
   1-OH-midazolam [extracellular space] ⇌ 1-OH-midazolam [periplasm]

15. 2-Demethylmenaquinone 8 diffusion extracellular to periplasm
   2-Demethylmenaquinone 8 [extracellular space] ⇌ 2-Demethylmenaquinone 8 [periplasm]

16. 2-Demethylmenaquinone 8 uptake via ABC transporter, periplasmatic
   2-Demethylmenaquinone 8 [periplasm] + ATP [cytosol] + H2O [cytosol] → 2-Demethylmenaquinone 8 [cytosol] + ADP [cytosol] + H+ [cytosol] + phosphate [cytosol]

17. 2-hydroxy-atorvastatin-acyl-glucuronide diffusion extracellular to periplasm
   2-hydroxy-atorvastatin-acyl-glucuronide [extracellular space] ⇌ 2-hydroxy-atorvastatin-acyl-glucuronide [periplasm]

18. Glucuronate transport in via proton symport 2-hydroxy-atorvastatin-acyl-glucuronide, periplasmatic
   2-hydroxy-atorvastatin-acyl-glucuronide [periplasm] + H+ [periplasm] → 2-hydroxy-atorvastatin-acyl-glucuronide [cytosol] + H+ [cytosol]

19. beta-glucuronidase reaction product export 2-hydroxy-atorvastatin-acid / ortho-hydroxy-atorvastatin acid, periplasmatic
   2-hydroxy-atorvastatin-acid / ortho-hydroxy-atorvastatin acid [cytosol] → 2-hydroxy-atorvastatin-acid / ortho-hydroxy-atorvastatin acid [periplasm]

20. 2-hydroxy-atorvastatin-acid / ortho-hydroxy-atorvastatin acid diffusion extracellular to periplasm
   2-hydroxy-atorvastatin-acid / ortho-hydroxy-atorvastatin acid [extracellular space] ⇌ 2-hydroxy-atorvastatin-acid / ortho-hydroxy-atorvastatin acid [periplasm]

21. 2-hydroxy-atorvastatin-lactone-glucuronide diffusion extracellular to periplasm
   2-hydroxy-atorvastatin-lactone-glucuronide [extracellular space] ⇌ 2-hydroxy-atorvastatin-lactone-glucuronide [periplasm]

22. Glucuronate transport in via proton symport 2-hydroxy-atorvastatin-lactone-glucuronide, periplasmatic
   2-hydroxy-atorvastatin-lactone-glucuronide [periplasm] + H+ [periplasm] → 2-hydroxy-atorvastatin-lactone-glucuronide [cytosol] + H+ [cytosol]

23. beta-glucuronidase reaction product export 2-hydroxy-atorvastatin-lactone / ortho-hydroxy-atorvastatin lactone, periplasmatic
   2-hydroxy-atorvastatin-lactone / ortho-hydroxy-atorvastatin lactone [cytosol] → 2-hydroxy-atorvastatin-lactone / ortho-hydroxy-atorvastatin lactone [periplasm]

24. 2-hydroxy-atorvastatin-lactone / ortho-hydroxy-atorvastatin lactone diffusion extracellular to periplasm
   2-hydroxy-atorvastatin-lactone / ortho-hydroxy-atorvastatin lactone [extracellular space] ⇌ 2-hydroxy-atorvastatin-lactone / ortho-hydroxy-atorvastatin lactone [periplasm]

25. 2-hydroxy S-ibuprofen-glucuronide diffusion extracellular to periplasm
   2-hydroxy S-ibuprofen-glucuronide [extracellular space] ⇌ 2-hydroxy S-ibuprofen-glucuronide [periplasm]

26. Glucuronate transport in via proton symport (in),2-hydroxy S-ibuprofen-glucuronide, periplasmatic
   2-hydroxy S-ibuprofen-glucuronide [periplasm] + H+ [periplasm] → 2-hydroxy S-ibuprofen-glucuronide [cytosol] + H+ [cytosol]

27. beta-glucuronidase reaction product export,2-hydroxy-S-ibuprofen, periplasmatic
   2-hydroxy-S-ibuprofen [cytosol] → 2-hydroxy-S-ibuprofen [periplasm]

28. 2-hydroxy-S-ibuprofen diffusion extracellular to periplasm
   2-hydroxy-S-ibuprofen [extracellular space] ⇌ 2-hydroxy-S-ibuprofen [periplasm]

29. 2-Hydroxyphenylacetate diffusion extracellular to periplasm
   2-Hydroxyphenylacetate [extracellular space] ⇌ 2-Hydroxyphenylacetate [periplasm]

30. 2-Hydroxyphenylacetate transport in via proton symport reversible, periplasmatic
   2-Hydroxyphenylacetate [periplasm] + H+ [periplasm] ⇌ 2-Hydroxyphenylacetate [cytosol] + H+ [cytosol]

31. 2-Oxobutanoate diffusion extracellular to periplasm
   2-Oxobutanoate [extracellular space] ⇌ 2-Oxobutanoate [periplasm]

32. 2-Oxobutanoate transport via proton symport, reversible, periplasmatic
   2-Oxobutanoate [periplasm] + H+ [periplasm] ⇌ 2-Oxobutanoate [cytosol] + H+ [cytosol]

33. 2-Hydroxy Carbamazepine Glucuronide diffusion extracellular to periplasm
   2-Hydroxy Carbamazepine Glucuronide [extracellular space] ⇌ 2-Hydroxy Carbamazepine Glucuronide [periplasm]

34. Glucuronate transport in via proton symport 2-Hydroxy Carbamazepine Glucuronide, periplasmatic
   2-Hydroxy Carbamazepine Glucuronide [periplasm] + H+ [periplasm] → 2-Hydroxy Carbamazepine Glucuronide [cytosol] + H+ [cytosol]

35. beta-glucuronidase reaction product export 2-Hydroxycarbamazepine, periplasmatic
   2-Hydroxycarbamazepine [cytosol] → 2-Hydroxycarbamazepine [periplasm]

36. 2-Hydroxycarbamazepine diffusion extracellular to periplasm
   2-Hydroxycarbamazepine [extracellular space] ⇌ 2-Hydroxycarbamazepine [periplasm]

37. 2-Hydroxymetronidazole Glucuronide diffusion extracellular to periplasm
   2-Hydroxymetronidazole Glucuronide [extracellular space] ⇌ 2-Hydroxymetronidazole Glucuronide [periplasm]

38. Glucuronate transport in via proton symport 2-Hydroxymetronidazole Glucuronide, periplasmatic
   2-Hydroxymetronidazole Glucuronide [periplasm] + H+ [periplasm] → 2-Hydroxymetronidazole Glucuronide [cytosol] + H+ [cytosol]

39. beta-glucuronidase reaction product export 2-Hydroxymetronidazole, periplasmatic
   2-Hydroxymetronidazole [cytosol] → 2-Hydroxymetronidazole [periplasm]

40. 2-Hydroxymetronidazole diffusion extracellular to periplasm
   2-Hydroxymetronidazole [extracellular space] ⇌ 2-Hydroxymetronidazole [periplasm]

41. 3-hydroxy S-ibuprofen-glucuronide diffusion extracellular to periplasm
   3-hydroxy S-ibuprofen-glucuronide [extracellular space] ⇌ 3-hydroxy S-ibuprofen-glucuronide [periplasm]

42. Glucuronate transport in via proton symport (in),3-hydroxy S-ibuprofen-glucuronide, periplasmatic
   3-hydroxy S-ibuprofen-glucuronide [periplasm] + H+ [periplasm] → 3-hydroxy S-ibuprofen-glucuronide [cytosol] + H+ [cytosol]

43. beta-glucuronidase reaction product export,3-hydroxy S-ibuprofen, periplasmatic
   3-hydroxy S-ibuprofen [cytosol] → 3-hydroxy S-ibuprofen [periplasm]

44. 3-hydroxy S-ibuprofen diffusion extracellular to periplasm
   3-hydroxy S-ibuprofen [extracellular space] ⇌ 3-hydroxy S-ibuprofen [periplasm]

45. beta-glucuronidase reaction product export 3-methoxy-acetaminophen, periplasmatic
   3-methoxy-acetaminophen [cytosol] → 3-methoxy-acetaminophen [periplasm]

46. 3-methoxy-acetaminophen diffusion extracellular to periplasm
   3-methoxy-acetaminophen [extracellular space] ⇌ 3-methoxy-acetaminophen [periplasm]

47. 3-Hydroxy Carbamazepine Glucuronide diffusion extracellular to periplasm
   3-Hydroxy Carbamazepine Glucuronide [extracellular space] ⇌ 3-Hydroxy Carbamazepine Glucuronide [periplasm]

48. Glucuronate transport in via proton symport 3-Hydroxy Carbamazepine Glucuronide, periplasmatic
   3-Hydroxy Carbamazepine Glucuronide [periplasm] + H+ [periplasm] → 3-Hydroxy Carbamazepine Glucuronide [cytosol] + H+ [cytosol]

49. beta-glucuronidase reaction product export 3-Hydroxycarbamazepine, periplasmatic
   3-Hydroxycarbamazepine [cytosol] → 3-Hydroxycarbamazepine [periplasm]

50. 3-Hydroxycarbamazepine diffusion extracellular to periplasm
   3-Hydroxycarbamazepine [extracellular space] ⇌ 3-Hydroxycarbamazepine [periplasm]

51. 3-Hydroxydesloratadine Glucuronide diffusion extracellular to periplasm
   3-Hydroxydesloratadine Glucuronide [extracellular space] ⇌ 3-Hydroxydesloratadine Glucuronide [periplasm]

52. Glucuronate transport in via proton symport 3-Hydroxydesloratadine Glucuronide, periplasmatic
   3-Hydroxydesloratadine Glucuronide [periplasm] + H+ [periplasm] → 3-Hydroxydesloratadine Glucuronide [cytosol] + H+ [cytosol]

53. beta-glucuronidase reaction product export 3-Hydroxydesloratadine, periplasmatic
   3-Hydroxydesloratadine [cytosol] → 3-Hydroxydesloratadine [periplasm]

54. 3-Hydroxydesloratadine diffusion extracellular to periplasm
   3-Hydroxydesloratadine [extracellular space] ⇌ 3-Hydroxydesloratadine [periplasm]

55. 3-Hydroxy N-Desethylamiodarone Glucuronide (3-Hydroxy_MDEA_Glc) (M15) diffusion extracellular to periplasm
   3-Hydroxy N-Desethylamiodarone Glucuronide (3-Hydroxy_MDEA_Glc) (M15) [extracellular space] ⇌ 3-Hydroxy N-Desethylamiodarone Glucuronide (3-Hydroxy_MDEA_Glc) (M15) [periplasm]

56. Glucuronate transport in via proton symport 3-Hydroxy N-Desethylamiodarone Glucuronide (3-Hydroxy_MDEA_Glc) (M15), periplasmatic
   3-Hydroxy N-Desethylamiodarone Glucuronide (3-Hydroxy_MDEA_Glc) (M15) [periplasm] + H+ [periplasm] → 3-Hydroxy N-Desethylamiodarone Glucuronide (3-Hydroxy_MDEA_Glc) (M15) [cytosol] + H+ [cytosol]

57. beta-glucuronidase reaction product export 3-Hydroxy N-Desethylamiodarone (3-Hydroxy_MDEA) (M8), periplasmatic
   3-Hydroxy N-Desethylamiodarone (3-Hydroxy_MDEA) (M8) [cytosol] → 3-Hydroxy N-Desethylamiodarone (3-Hydroxy_MDEA) (M8) [periplasm]

58. 3-Hydroxy N-Desethylamiodarone (3-Hydroxy_MDEA) (M8) diffusion extracellular to periplasm
   3-Hydroxy N-Desethylamiodarone (3-Hydroxy_MDEA) (M8) [extracellular space] ⇌ 3-Hydroxy N-Desethylamiodarone (3-Hydroxy_MDEA) (M8) [periplasm]

59. 3-Hydroxymorphinan O-Glucuronide diffusion extracellular to periplasm
   3-Hydroxymorphinan O-Glucuronide [extracellular space] ⇌ 3-Hydroxymorphinan O-Glucuronide [periplasm]

60. Glucuronate transport in via proton symport 3-Hydroxymorphinan O-Glucuronide, periplasmatic
   3-Hydroxymorphinan O-Glucuronide [periplasm] + H+ [periplasm] → 3-Hydroxymorphinan O-Glucuronide [cytosol] + H+ [cytosol]

61. beta-glucuronidase reaction product export 3-Hydroxymorphinan, periplasmatic
   3-Hydroxymorphinan [cytosol] → 3-Hydroxymorphinan [periplasm]

62. 3-Hydroxymorphinan diffusion extracellular to periplasm
   3-Hydroxymorphinan [extracellular space] ⇌ 3-Hydroxymorphinan [periplasm]

63. 4-Aminobutanoate diffusion extracellular to periplasm
   4-Aminobutanoate [extracellular space] ⇌ 4-Aminobutanoate [periplasm]

64. 4-aminobutyrate reversible transport in via proton symport, irreversible, periplasmatic
   4-Aminobutanoate [periplasm] + H+ [periplasm] → 4-Aminobutanoate [cytosol] + H+ [cytosol]

65. 4-aminobutyrate/glutamate antiport, periplasmatic
   4-Aminobutanoate [cytosol] + L-glutamate [periplasm] ⇌ 4-Aminobutanoate [periplasm] + L-glutamate [cytosol]

66. 4-Aminobenzoate diffusion extracellular to periplasm
   4-Aminobenzoate [extracellular space] ⇌ 4-Aminobenzoate [periplasm]

67. 4-aminobenzoic acid transport via proton symport, periplasmatic
   4-Aminobenzoate [periplasm] + H+ [periplasm] → 4-Aminobenzoate [cytosol] + H+ [cytosol]

68. 4-Dehydroxytempol 1-O-Glucuronide diffusion extracellular to periplasm
   4-Dehydroxytempol 1-O-Glucuronide [extracellular space] ⇌ 4-Dehydroxytempol 1-O-Glucuronide [periplasm]

69. Glucuronate transport in via proton symport 4-Dehydroxytempol 1-O-Glucuronide, periplasmatic
   4-Dehydroxytempol 1-O-Glucuronide [periplasm] + H+ [periplasm] → 4-Dehydroxytempol 1-O-Glucuronide [cytosol] + H+ [cytosol]

70. beta-glucuronidase reaction product export 4-Dehydroxytempol, periplasmatic
   4-Dehydroxytempol [cytosol] → 4-Dehydroxytempol [periplasm]

71. 4-Dehydroxytempol diffusion extracellular to periplasm
   4-Dehydroxytempol [extracellular space] ⇌ 4-Dehydroxytempol [periplasm]

72. 4-OH-midazolam-glucuronide diffusion extracellular to periplasm
   4-OH-midazolam-glucuronide [extracellular space] ⇌ 4-OH-midazolam-glucuronide [periplasm]

73. Glucuronate transport in via proton symport 4-OH-midazolam-glucuronide, periplasmatic
   4-OH-midazolam-glucuronide [periplasm] + H+ [periplasm] → 4-OH-midazolam-glucuronide [cytosol] + H+ [cytosol]

74. beta-glucuronidase reaction product export 4-OH-midazolam, periplasmatic
   4-OH-midazolam [cytosol] → 4-OH-midazolam [periplasm]

75. 4-OH-midazolam diffusion extracellular to periplasm
   4-OH-midazolam [extracellular space] ⇌ 4-OH-midazolam [periplasm]

76. 4-Hydroxydiclofenac Glucuronide diffusion extracellular to periplasm
   4-Hydroxydiclofenac Glucuronide [extracellular space] ⇌ 4-Hydroxydiclofenac Glucuronide [periplasm]

77. Glucuronate transport in via proton symport 4-Hydroxydiclofenac Glucuronide, periplasmatic
   4-Hydroxydiclofenac Glucuronide [periplasm] + H+ [periplasm] → 4-Hydroxydiclofenac Glucuronide [cytosol] + H+ [cytosol]

78. beta-glucuronidase reaction product export 4-Hydroxydiclofenac, periplasmatic
   4-Hydroxydiclofenac [cytosol] → 4-Hydroxydiclofenac [periplasm]

79. 4-Hydroxydiclofenac diffusion extracellular to periplasm
   4-Hydroxydiclofenac [extracellular space] ⇌ 4-Hydroxydiclofenac [periplasm]

80. 4-Hydroxybenzyl Ketoprofen Glucuronide diffusion extracellular to periplasm
   4-Hydroxybenzyl Ketoprofen Glucuronide [extracellular space] ⇌ 4-Hydroxybenzyl Ketoprofen Glucuronide [periplasm]

81. Glucuronate transport in via proton symport 4-Hydroxybenzyl Ketoprofen Glucuronide, periplasmatic
   4-Hydroxybenzyl Ketoprofen Glucuronide [periplasm] + H+ [periplasm] → 4-Hydroxybenzyl Ketoprofen Glucuronide [cytosol] + H+ [cytosol]

82. beta-glucuronidase reaction product export 4-Hydroxybenzyl Ketoprofen, periplasmatic
   4-Hydroxybenzyl Ketoprofen [cytosol] → 4-Hydroxybenzyl Ketoprofen [periplasm]

83. 4-Hydroxybenzyl Ketoprofen diffusion extracellular to periplasm
   4-Hydroxybenzyl Ketoprofen [extracellular space] ⇌ 4-Hydroxybenzyl Ketoprofen [periplasm]

84. 4-Hydroxy Levamisole Glucuronide diffusion extracellular to periplasm
   4-Hydroxy Levamisole Glucuronide [extracellular space] ⇌ 4-Hydroxy Levamisole Glucuronide [periplasm]

85. Glucuronate transport in via proton symport 4-Hydroxy Levamisole Glucuronide, periplasmatic
   4-Hydroxy Levamisole Glucuronide [periplasm] + H+ [periplasm] → 4-Hydroxy Levamisole Glucuronide [cytosol] + H+ [cytosol]

86. beta-glucuronidase reaction product export 4-Hydroxy Levamisole (M1), periplasmatic
   4-Hydroxy Levamisole (M1) [cytosol] → 4-Hydroxy Levamisole (M1) [periplasm]

87. 4-Hydroxy Levamisole (M1) diffusion extracellular to periplasm
   4-Hydroxy Levamisole (M1) [extracellular space] ⇌ 4-Hydroxy Levamisole (M1) [periplasm]

88. 4-Hydroxymethamphetamine Glucuronide diffusion extracellular to periplasm
   4-Hydroxymethamphetamine Glucuronide [extracellular space] ⇌ 4-Hydroxymethamphetamine Glucuronide [periplasm]

89. Glucuronate transport in via proton symport 4-Hydroxymethamphetamine Glucuronide, periplasmatic
   4-Hydroxymethamphetamine Glucuronide [periplasm] + H+ [periplasm] → 4-Hydroxymethamphetamine Glucuronide [cytosol] + H+ [cytosol]

90. beta-glucuronidase reaction product export 4-Hydroxymethamphetamine, periplasmatic
   4-Hydroxymethamphetamine [cytosol] → 4-Hydroxymethamphetamine [periplasm]

91. 4-Hydroxymethamphetamine diffusion extracellular to periplasm
   4-Hydroxymethamphetamine [extracellular space] ⇌ 4-Hydroxymethamphetamine [periplasm]

92. 4-Hydroxypropranolol Glucuronide diffusion extracellular to periplasm
   4-Hydroxypropranolol Glucuronide [extracellular space] ⇌ 4-Hydroxypropranolol Glucuronide [periplasm]

93. Glucuronate transport in via proton symport 4-Hydroxypropranolol Glucuronide, periplasmatic
   4-Hydroxypropranolol Glucuronide [periplasm] + H+ [periplasm] → 4-Hydroxypropranolol Glucuronide [cytosol] + H+ [cytosol]

94. beta-glucuronidase reaction product export 4-Hydroxypropanolol, periplasmatic
   4-Hydroxypropanolol [cytosol] → 4-Hydroxypropanolol [periplasm]

95. 4-Hydroxypropanolol diffusion extracellular to periplasm
   4-Hydroxypropanolol [extracellular space] ⇌ 4-Hydroxypropanolol [periplasm]

96. 4-Hydroxy Triazolam Glucuronide diffusion extracellular to periplasm
   4-Hydroxy Triazolam Glucuronide [extracellular space] ⇌ 4-Hydroxy Triazolam Glucuronide [periplasm]

97. Glucuronate transport in via proton symport 4-Hydroxy Triazolam Glucuronide, periplasmatic
   4-Hydroxy Triazolam Glucuronide [periplasm] + H+ [periplasm] → 4-Hydroxy Triazolam Glucuronide [cytosol] + H+ [cytosol]

98. beta-glucuronidase reaction product export 4-Hydroxytriazolam, periplasmatic
   4-Hydroxytriazolam [cytosol] → 4-Hydroxytriazolam [periplasm]

99. 4-Hydroxytriazolam diffusion extracellular to periplasm
   4-Hydroxytriazolam [extracellular space] ⇌ 4-Hydroxytriazolam [periplasm]

100. 4-Hydroxyvoriconazole Glucuronide diffusion extracellular to periplasm
   4-Hydroxyvoriconazole Glucuronide [extracellular space] ⇌ 4-Hydroxyvoriconazole Glucuronide [periplasm]

101. Glucuronate transport in via proton symport 4-Hydroxyvoriconazole Glucuronide, periplasmatic
   4-Hydroxyvoriconazole Glucuronide [periplasm] + H+ [periplasm] → 4-Hydroxyvoriconazole Glucuronide [cytosol] + H+ [cytosol]

102. beta-glucuronidase reaction product export 4-Hydroxyvoriconazole, periplasmatic
   4-Hydroxyvoriconazole [cytosol] → 4-Hydroxyvoriconazole [periplasm]

103. 4-Hydroxyvoriconazole diffusion extracellular to periplasm
   4-Hydroxyvoriconazole [extracellular space] ⇌ 4-Hydroxyvoriconazole [periplasm]

104. 5-aminosalicylic acid (Mesalamine) diffusion extracellular to periplasm
   5-Aminosalicylic Acid (Mesalamine) [extracellular space] ⇌ 5-Aminosalicylic Acid (Mesalamine) [periplasm]

105. 5-aminosalicylic acid permease, periplasmatic
   5-Aminosalicylic Acid (Mesalamine) [periplasm] ⇌ 5-Aminosalicylic Acid (Mesalamine) [cytosol]

106. 5-Fluorouracil diffusion extracellular to periplasm
   5-Fluorouracil [extracellular space] ⇌ 5-Fluorouracil [periplasm]

107. 5-Fluorouracil transport via Faciliated Diffusion, periplasmatic
   5-Fluorouracil [periplasm] ⇌ 5-Fluorouracil [cytosol]

108. 5-Methyltetrahydrofolate diffusion extracellular to periplasm
   5-Methyltetrahydrofolate [extracellular space] ⇌ 5-Methyltetrahydrofolate [periplasm]

109. 5-hydroxy-fluvastatin-glucuronide diffusion extracellular to periplasm
   5-hydroxy-fluvastatin-glucuronide [extracellular space] ⇌ 5-hydroxy-fluvastatin-glucuronide [periplasm]

110. Glucuronate transport in via proton symport 5-hydroxy-fluvastatin-glucuronide, periplasmatic
   5-hydroxy-fluvastatin-glucuronide [periplasm] + H+ [periplasm] → 5-hydroxy-fluvastatin-glucuronide [cytosol] + H+ [cytosol]

111. beta-glucuronidase reaction product export 5-hydroxy-fluvastatin, periplasmatic
   5-hydroxy-fluvastatin [cytosol] → 5-hydroxy-fluvastatin [periplasm]

112. 5-hydroxy-fluvastatin diffusion extracellular to periplasm
   5-hydroxy-fluvastatin [extracellular space] ⇌ 5-hydroxy-fluvastatin [periplasm]

113. 5-Hydroxy-Sulfapyridine-O-Glucuronide diffusion extracellular to periplasm
   5-Hydroxy-Sulfapyridine-O-Glucuronide [extracellular space] ⇌ 5-Hydroxy-Sulfapyridine-O-Glucuronide [periplasm]

114. Glucuronate transport in via proton symport 5-Hydroxy-Sulfapyridine-O-Glucuronide, periplasmatic
   5-Hydroxy-Sulfapyridine-O-Glucuronide [periplasm] + H+ [periplasm] → 5-Hydroxy-Sulfapyridine-O-Glucuronide [cytosol] + H+ [cytosol]

115. beta-glucuronidase reaction product export 5-Hydroxy-Sulfapyridine, periplasmatic
   5-Hydroxy-Sulfapyridine [cytosol] → 5-Hydroxy-Sulfapyridine [periplasm]

116. 5-Hydroxy-Sulfapyridine diffusion extracellular to periplasm
   5-Hydroxy-Sulfapyridine [extracellular space] ⇌ 5-Hydroxy-Sulfapyridine [periplasm]

117. 6-beta-OH-gliclazide-glucuronide diffusion extracellular to periplasm
   6-beta-OH-gliclazide-glucuronide [extracellular space] ⇌ 6-beta-OH-gliclazide-glucuronide [periplasm]

118. Glucuronate transport in via proton symport 6-beta-OH-gliclazide-glucuronide, periplasmatic
   6-beta-OH-gliclazide-glucuronide [periplasm] + H+ [periplasm] → 6-beta-OH-gliclazide-glucuronide [cytosol] + H+ [cytosol]

119. beta-glucuronidase reaction product export 6-beta-OH-gliclazide, periplasmatic
   6-beta-OH-gliclazide [cytosol] → 6-beta-OH-gliclazide [periplasm]

120. 6-beta-OH-gliclazide diffusion extracellular to periplasm
   6-beta-OH-gliclazide [extracellular space] ⇌ 6-beta-OH-gliclazide [periplasm]

121. 6-hydroxy-fluvastatin-glucuronide diffusion extracellular to periplasm
   6-hydroxy-fluvastatin-glucuronide [extracellular space] ⇌ 6-hydroxy-fluvastatin-glucuronide [periplasm]

122. Glucuronate transport in via proton symport 6-hydroxy-fluvastatin-glucuronide, periplasmatic
   6-hydroxy-fluvastatin-glucuronide [periplasm] + H+ [periplasm] → 6-hydroxy-fluvastatin-glucuronide [cytosol] + H+ [cytosol]

123. beta-glucuronidase reaction product export 6-hydroxy-fluvastatin, periplasmatic
   6-hydroxy-fluvastatin [cytosol] → 6-hydroxy-fluvastatin [periplasm]

124. 6-hydroxy-fluvastatin diffusion extracellular to periplasm
   6-hydroxy-fluvastatin [extracellular space] ⇌ 6-hydroxy-fluvastatin [periplasm]

125. 7-beta-OH-gliclazide-glucuronide diffusion extracellular to periplasm
   7-beta-OH-gliclazide-glucuronide [extracellular space] ⇌ 7-beta-OH-gliclazide-glucuronide [periplasm]

126. Glucuronate transport in via proton symport (in),7-beta-OH-gliclazide-glucuronide, periplasmatic
   7-beta-OH-gliclazide-glucuronide [periplasm] + H+ [periplasm] → 7-beta-OH-gliclazide-glucuronide [cytosol] + H+ [cytosol]

127. beta-glucuronidase reaction product export,7-beta-OH-gliclazide, periplasmatic
   7-beta-OH-gliclazide [cytosol] → 7-beta-OH-gliclazide [periplasm]

128. 7-beta-OH-gliclazide diffusion extracellular to periplasm
   7-beta-OH-gliclazide [extracellular space] ⇌ 7-beta-OH-gliclazide [periplasm]

129. 7-Dehydrochenodeoxycholate diffusion extracellular to periplasm
   7-Dehydrochenodeoxycholate [extracellular space] ⇌ 7-Dehydrochenodeoxycholate [periplasm]

130. 3alpha,12alpha-Dihydroxy-7-oxo-5beta-cholanate diffusion extracellular to periplasm
   3alpha,12alpha-Dihydroxy-7-oxo-5beta-cholanate [extracellular space] ⇌ 3alpha,12alpha-Dihydroxy-7-oxo-5beta-cholanate [periplasm]

131. Bile acid transport, 7-Dehydrocholate, periplasmatic
   3alpha,12alpha-Dihydroxy-7-oxo-5beta-cholanate [periplasm] + H+ [periplasm] ⇌ 3alpha,12alpha-Dihydroxy-7-oxo-5beta-cholanate [cytosol] + H+ [cytosol]

132. 7-hydroxy-Efavirenz Glucuronide diffusion extracellular to periplasm
   7-hydroxy-Efavirenz Glucuronide [extracellular space] ⇌ 7-hydroxy-Efavirenz Glucuronide [periplasm]

133. Glucuronate transport in via proton symport 7-hydroxy-Efavirenz Glucuronide, periplasmatic
   7-hydroxy-Efavirenz Glucuronide [periplasm] + H+ [periplasm] → 7-hydroxy-Efavirenz Glucuronide [cytosol] + H+ [cytosol]

134. beta-glucuronidase reaction product export 7-hydroxy-Efavirenz, periplasmatic
   7-hydroxy-Efavirenz [cytosol] → 7-hydroxy-Efavirenz [periplasm]

135. 7-hydroxy-Efavirenz diffusion extracellular to periplasm
   7-hydroxy-Efavirenz [extracellular space] ⇌ 7-hydroxy-Efavirenz [periplasm]

136. 8,14-Dihydroxyefavirenz Glucuronide diffusion extracellular to periplasm
   8,14-Dihydroxyefavirenz Glucuronide [extracellular space] ⇌ 8,14-Dihydroxyefavirenz Glucuronide [periplasm]

137. Glucuronate transport in via proton symport 8 14-Dihydroxyefavirenz Glucuronide, periplasmatic
   8,14-Dihydroxyefavirenz Glucuronide [periplasm] + H+ [periplasm] → 8,14-Dihydroxyefavirenz Glucuronide [cytosol] + H+ [cytosol]

138. beta-glucuronidase reaction product export 8 14-Dihydroxyefavirenz, periplasmatic
   8,14-Dihydroxyefavirenz [cytosol] → 8,14-Dihydroxyefavirenz [periplasm]

139. 8,14-Dihydroxyefavirenz diffusion extracellular to periplasm
   8,14-Dihydroxyefavirenz [extracellular space] ⇌ 8,14-Dihydroxyefavirenz [periplasm]

140. 8-hydroxy-Efavirenz Glucuronide diffusion extracellular to periplasm
   8-hydroxy-Efavirenz Glucuronide [extracellular space] ⇌ 8-hydroxy-Efavirenz Glucuronide [periplasm]

141. Glucuronate transport in via proton symport 8-hydroxy-Efavirenz Glucuronide, periplasmatic
   8-hydroxy-Efavirenz Glucuronide [periplasm] + H+ [periplasm] → 8-hydroxy-Efavirenz Glucuronide [cytosol] + H+ [cytosol]

142. beta-glucuronidase reaction product export 8-hydroxy-Efavirenz, periplasmatic
   8-hydroxy-Efavirenz [cytosol] → 8-hydroxy-Efavirenz [periplasm]

143. 8-hydroxy-Efavirenz diffusion extracellular to periplasm
   8-hydroxy-Efavirenz [extracellular space] ⇌ 8-hydroxy-Efavirenz [periplasm]

144. N-Acetyl-5-Aminosalicylic Acid permease, periplasmatic
   N-Acetyl-5-Aminosalicylic Acid [cytosol] ⇌ N-Acetyl-5-Aminosalicylic Acid [periplasm]

145. N-Acetyl-5-Aminosalicylic Acid diffusion extracellular to periplasm
   N-Acetyl-5-Aminosalicylic Acid [extracellular space] ⇌ N-Acetyl-5-Aminosalicylic Acid [periplasm]

146. acetoacetate diffusion extracellular to periplasm
   Acetoacetate [extracellular space] ⇌ Acetoacetate [periplasm]

147. Acetoacetate Transport via Proton Symport, periplasmatic
   Acetoacetate [periplasm] + H+ [periplasm] ⇌ Acetoacetate [cytosol] + H+ [cytosol]

148. acetaldehyde diffusion extracellular to periplasm
   Acetaldehyde [extracellular space] ⇌ Acetaldehyde [periplasm]

149. Acetaldehyde Reversible Transport, periplasmatic
   Acetaldehyde [periplasm] ⇌ Acetaldehyde [cytosol]

150. N-acetyl-D-glucosamine diffusion extracellular to periplasm
   N-acetyl-D-glucosamine [extracellular space] ⇌ N-acetyl-D-glucosamine [periplasm]

151. N-Acetyl-D-glucosamine transport via PEP:Pyr PTS, periplasmatic
   N-acetyl-D-glucosamine [periplasm] + Phosphoenolpyruvate [cytosol] → N-acetyl-D-glucosamine 6-phosphate(2-) [cytosol] + Pyruvate [cytosol]

152. N-Acetylisoniazid permease, periplasmatic
   N-Acetylisoniazid [cytosol] ⇌ N-Acetylisoniazid [periplasm]

153. N-Acetylisoniazid diffusion extracellular to periplasm
   N-Acetylisoniazid [extracellular space] ⇌ N-Acetylisoniazid [periplasm]

154. Acetaminophen glucuronide diffusion extracellular to periplasm
   Acetaminophen glucuronide [extracellular space] ⇌ Acetaminophen glucuronide [periplasm]

155. Glucuronate transport in via proton symport Acetaminophen glucuronide, periplasmatic
   Acetaminophen glucuronide [periplasm] + H+ [periplasm] → Acetaminophen glucuronide [cytosol] + H+ [cytosol]

156. Acetaminophen Glucuronide diffusion extracellular to periplasm
   Acetaminophen Glucuronide [extracellular space] ⇌ Acetaminophen Glucuronide [periplasm]

157. Glucuronate transport in via proton symport Acetaminophen Glucuronide, periplasmatic
   Acetaminophen Glucuronide [periplasm] + H+ [periplasm] → Acetaminophen Glucuronide [cytosol] + H+ [cytosol]

158. beta-glucuronidase reaction product export Acetaminophen, periplasmatic
   acetaminophen/ paracetamol [cytosol] → acetaminophen/ paracetamol [periplasm]

159. acetaminophen/ paracetamol diffusion extracellular to periplasm
   acetaminophen/ paracetamol [extracellular space] ⇌ acetaminophen/ paracetamol [periplasm]

160. Acetyl 4-Aminobenzoylglycine Glucuronide diffusion extracellular to periplasm
   Acetyl 4-Aminobenzoylglycine Glucuronide [extracellular space] ⇌ Acetyl 4-Aminobenzoylglycine Glucuronide [periplasm]

161. Glucuronate transport in via proton symport Acetyl 4-Aminobenzoylglycine Glucuronide, periplasmatic
   Acetyl 4-Aminobenzoylglycine Glucuronide [periplasm] + H+ [periplasm] → Acetyl 4-Aminobenzoylglycine Glucuronide [cytosol] + H+ [cytosol]

162. beta-glucuronidase reaction product export Acetyl 4-Aminobenzoylglycine, periplasmatic
   Acetyl 4-Aminobenzoylglycine [cytosol] → Acetyl 4-Aminobenzoylglycine [periplasm]

163. Acetyl 4-Aminobenzoylglycine diffusion extracellular to periplasm
   Acetyl 4-Aminobenzoylglycine [extracellular space] ⇌ Acetyl 4-Aminobenzoylglycine [periplasm]

164. acetate diffusion extracellular to periplasm
   Acetate [extracellular space] ⇌ Acetate [periplasm]

165. acetate transporter, periplasmatic
   Acetate [periplasm] ⇌ Acetate [cytosol]

166. Adenosine diffusion extracellular to periplasm
   Adenosine [extracellular space] ⇌ Adenosine [periplasm]

167. Adenosine Transport Cnt3, periplasmatic
   Adenosine [periplasm] + H+ [periplasm] ⇌ Adenosine [cytosol] + H+ [cytosol]

168. Adenosylcobalamin diffusion extracellular to periplasm
   Adenosylcobalamin [extracellular space] ⇌ Adenosylcobalamin [periplasm]

169. Adenosylcobalamin transport via ABC system, periplasmatic
   Adenosylcobalamin [periplasm] + ATP [cytosol] + H2O [cytosol] → Adenosylcobalamin [cytosol] + ADP [cytosol] + H+ [cytosol] + phosphate [cytosol]

170. Release of B12 by SIMPle Diffusion, periplasmatic
   Adenosylcobalamin [cytosol] → Adenosylcobalamin [periplasm]

171. 2-Oxoglutarate diffusion extracellular to periplasm
   2-Oxoglutarate [extracellular space] ⇌ 2-Oxoglutarate [periplasm]

172. 2-oxoglutarate reversible transport via symport, periplasmatic
   2-Oxoglutarate [periplasm] + H+ [periplasm] ⇌ 2-Oxoglutarate [cytosol] + H+ [cytosol]

173. L-alanyl-L-aspartate diffusion extracellular to periplasm
   L-alanyl-L-aspartate [extracellular space] ⇌ L-alanyl-L-aspartate [periplasm]

174. L-alanyl-L-aspartate transport via ABC system, periplasmatic
   L-alanyl-L-aspartate [periplasm] + ATP [cytosol] + H2O [cytosol] → ADP [cytosol] + L-alanyl-L-aspartate [cytosol] + H+ [cytosol] + phosphate [cytosol]

175. L-alanyl-L-glutamine diffusion extracellular to periplasm
   L-alanyl-L-glutamine [extracellular space] ⇌ L-alanyl-L-glutamine [periplasm]

176. L-alanyl-L-glutamine transport via ABC system, periplasmatic
   L-alanyl-L-glutamine [periplasm] + ATP [cytosol] + H2O [cytosol] → ADP [cytosol] + L-alanyl-L-glutamine [cytosol] + H+ [cytosol] + phosphate [cytosol]

177. L-alanyl-L-glutamate diffusion extracellular to periplasm
   L-alanyl-L-glutamate [extracellular space] ⇌ L-alanyl-L-glutamate [periplasm]

178. L-alanyl-L-glutamate transport via ABC system, periplasmatic
   L-alanyl-L-glutamate [periplasm] + ATP [cytosol] + H2O [cytosol] → ADP [cytosol] + L-alanyl-L-glutamate [cytosol] + H+ [cytosol] + phosphate [cytosol]

179. L-alanylglycine diffusion extracellular to periplasm
   L-alanylglycine [extracellular space] ⇌ L-alanylglycine [periplasm]

180. L-alanylglycine transport via ABC system, periplasmatic
   L-alanylglycine [periplasm] + ATP [cytosol] + H2O [cytosol] → ADP [cytosol] + L-alanylglycine [cytosol] + H+ [cytosol] + phosphate [cytosol]

181. L-alanyl-L-histidine diffusion extracellular to periplasm
   L-alanyl-L-histidine [extracellular space] ⇌ L-alanyl-L-histidine [periplasm]

182. L-alanyl-L-histidine transport via ABC system, periplasmatic
   L-alanyl-L-histidine [periplasm] + ATP [cytosol] + H2O [cytosol] → ADP [cytosol] + L-alanyl-L-histidine [cytosol] + H+ [cytosol] + phosphate [cytosol]

183. L-alanyl-L-leucine diffusion extracellular to periplasm
   L-alanyl-L-leucine [extracellular space] ⇌ L-alanyl-L-leucine [periplasm]

184. L-alanyl-L-leucine transport via ABC system, periplasmatic
   L-alanyl-L-leucine [periplasm] + ATP [cytosol] + H2O [cytosol] → ADP [cytosol] + L-alanyl-L-leucine [cytosol] + H+ [cytosol] + phosphate [cytosol]

185. L-alanyl-L-threonine diffusion extracellular to periplasm
   L-alanyl-L-threonine [extracellular space] ⇌ L-alanyl-L-threonine [periplasm]

186. L-alanyl-L-threonine transport via ABC system, periplasmatic
   L-alanyl-L-threonine [periplasm] + ATP [cytosol] + H2O [cytosol] → ADP [cytosol] + L-alanyl-L-threonine [cytosol] + H+ [cytosol] + phosphate [cytosol]

187. D-alanine diffusion extracellular to periplasm
   D-alanine [extracellular space] ⇌ D-alanine [periplasm]

188. D-Alanine Transport via Proton Symport, periplasmatic
   D-alanine [periplasm] + H+ [periplasm] ⇌ D-alanine [cytosol] + H+ [cytosol]

189. L-alanine diffusion extracellular to periplasm
   L-alanine [extracellular space] ⇌ L-alanine [periplasm]

190. Transport of Alanine via Pat4, periplasmatic
   L-alanine [periplasm] ⇌ L-alanine [cytosol]

191. L-alanine transport in via proton symport, periplasmatic
   L-alanine [periplasm] + H+ [periplasm] → L-alanine [cytosol] + H+ [cytosol]

192. Allantoin diffusion extracellular to periplasm
   Allantoin [extracellular space] ⇌ Allantoin [periplasm]

193. Allatoin transport in via proton symport, periplasmatic
   Allantoin [periplasm] + H+ [periplasm] ⇌ Allantoin [cytosol] + H+ [cytosol]

194. 4-Hydroxyalprazolam Glucuronide diffusion extracellular to periplasm
   4-Hydroxyalprazolam Glucuronide [extracellular space] ⇌ 4-Hydroxyalprazolam Glucuronide [periplasm]

195. Glucuronate transport in via proton symport 4-Hydroxyalprazolam Glucuronide, periplasmatic
   4-Hydroxyalprazolam Glucuronide [periplasm] + H+ [periplasm] → 4-Hydroxyalprazolam Glucuronide [cytosol] + H+ [cytosol]

196. beta-glucuronidase reaction product export 4-Hydroxyalprazolam, periplasmatic
   4-Hydroxyalprazolam [cytosol] → 4-Hydroxyalprazolam [periplasm]

197. 4-Hydroxyalprazolam diffusion extracellular to periplasm
   4-Hydroxyalprazolam [extracellular space] ⇌ 4-Hydroxyalprazolam [periplasm]

198. Alpha-Hydroxyalprazolam Glucuronide diffusion extracellular to periplasm
   Alpha-Hydroxyalprazolam Glucuronide [extracellular space] ⇌ Alpha-Hydroxyalprazolam Glucuronide [periplasm]

199. Glucuronate transport in via proton symport Alpha-Hydroxyalprazolam Glucuronide, periplasmatic
   Alpha-Hydroxyalprazolam Glucuronide [periplasm] + H+ [periplasm] → Alpha-Hydroxyalprazolam Glucuronide [cytosol] + H+ [cytosol]

200. beta-glucuronidase reaction product export Alpha-Hydroxyalprazolam, periplasmatic
   Alpha-Hydroxyalprazolam [cytosol] → Alpha-Hydroxyalprazolam [periplasm]

201. Alpha-Hydroxyalprazolam diffusion extracellular to periplasm
   Alpha-Hydroxyalprazolam [extracellular space] ⇌ Alpha-Hydroxyalprazolam [periplasm]

202. Desmethylalfentanil Glucuronide (AM14 Glucuronide) diffusion extracellular to periplasm
   Desmethylalfentanil Glucuronide (AM14 Glucuronide) [extracellular space] ⇌ Desmethylalfentanil Glucuronide (AM14 Glucuronide) [periplasm]

203. Glucuronate transport in via proton symport Desmethylalfentanil Glucuronide (AM14 Glucuronide), periplasmatic
   Desmethylalfentanil Glucuronide (AM14 Glucuronide) [periplasm] + H+ [periplasm] → Desmethylalfentanil Glucuronide (AM14 Glucuronide) [cytosol] + H+ [cytosol]

204. beta-glucuronidase reaction product export Desmethylalfentanil (AM14), periplasmatic
   Desmethylalfentanil (AM14) [cytosol] → Desmethylalfentanil (AM14) [periplasm]

205. Desmethylalfentanil (AM14) diffusion extracellular to periplasm
   Desmethylalfentanil (AM14) [extracellular space] ⇌ Desmethylalfentanil (AM14) [periplasm]

206. beta-glucuronidase reaction product export AM1c (cyclosporine), periplasmatic
   AM1c (cyclosporine) [cytosol] → AM1c (cyclosporine) [periplasm]

207. AM1c (cyclosporine) diffusion extracellular to periplasm
   AM1c (cyclosporine) [extracellular space] ⇌ AM1c (cyclosporine) [periplasm]

208. AM1c-glucuronide (cyclosporine) diffusion extracellular to periplasm
   AM1c-glucuronide (cyclosporine) [extracellular space] ⇌ AM1c-glucuronide (cyclosporine) [periplasm]

209. Glucuronate transport in via proton symport AM1c-glucuronide (cyclosporine), periplasmatic
   AM1c-glucuronide (cyclosporine) [periplasm] + H+ [periplasm] → AM1c-glucuronide (cyclosporine) [cytosol] + H+ [cytosol]